# Pentose phosphate pathway - Chlamydia trachomatis F/SotonF3
KEGG pathway ctrf00030
Organism: Chlamydia trachomatis F/SotonF3 (Prokaryotes > Bacteria > Chlamydiota > Chlamydia)
The steps and any description are KEGG's general ones. This genome's genes are matched to them by orthology.
Only part of this genome's gene assignments is listed here.
Class: Metabolism > Carbohydrate metabolism

## Pentose phosphate pathway (Pentose phosphate cycle) (module M00004, complete in this genome)
1) beta-D-Glucose 6-phosphate => D-Glucono-1,5-lactone 6-phosphate. beta-D-Glucose 6-phosphate + NADP+ <=> D-Glucono-1,5-lactone 6-phosphate + NADPH + H+ (R02736, EC 1.1.1.363, 1.1.1.49). Catalysed by glucose-6-phosphate 1-dehydrogenase: SOTONF3_00190. Alternatively: beta-D-Glucose 6-phosphate + NAD+ <=> D-Glucono-1,5-lactone 6-phosphate + NADH + H+ (R10907, EC 1.1.1.363). Catalysed by glucose-6-phosphate 1-dehydrogenase: SOTONF3_00190.
2) D-Glucono-1,5-lactone 6-phosphate => 6-Phospho-D-gluconate. D-Glucono-1,5-lactone 6-phosphate + H2O <=> 6-Phospho-D-gluconate (R02035, EC 3.1.1.31). Catalysed by 6-phosphogluconolactonase: SOTONF3_00191.
3) 6-Phospho-D-gluconate => D-Ribulose 5-phosphate. 6-Phospho-D-gluconate + NADP+ <=> D-Ribulose 5-phosphate + CO2 + NADPH + H+ (R01528, EC 1.1.1.44). Catalysed by 6-phosphogluconate dehydrogenase: SOTONF3_00067. Alternatively: 6-Phospho-D-gluconate + NAD+ <=> D-Ribulose 5-phosphate + CO2 + NADH + H+ (R10221, EC 1.1.1.343). Catalysed by 6-phosphogluconate dehydrogenase: SOTONF3_00067.
4) D-Ribulose 5-phosphate <=> D-Xylulose 5-phosphate (R01529, EC 5.1.3.1). Catalysed by ribulose-phosphate 3-epimerase: SOTONF3_00123.
5) From the product of step 3: D-Ribulose 5-phosphate <=> D-Ribose 5-phosphate. D-Ribose 5-phosphate <=> D-Ribulose 5-phosphate (R01056, EC 5.3.1.6). Catalysed by ribose 5-phosphate isomerase A: SOTONF3_00220.
6) D-Ribose 5-phosphate + D-Xylulose 5-phosphate <=> Sedoheptulose 7-phosphate + D-Glyceraldehyde 3-phosphate. Sedoheptulose 7-phosphate + D-Glyceraldehyde 3-phosphate <=> D-Ribose 5-phosphate + D-Xylulose 5-phosphate (R01641, EC 2.2.1.1). Catalysed by transketolase: SOTONF3_00802.
7) Sedoheptulose 7-phosphate + D-Glyceraldehyde 3-phosphate <=> D-Erythrose 4-phosphate + D-Fructose 6-phosphate (R08575, EC 2.2.1.2). Catalysed by transaldolase: SOTONF3_00322.
8) D-Erythrose 4-phosphate + D-Xylulose 5-phosphate <=> D-Fructose 6-phosphate + D-Glyceraldehyde 3-phosphate. D-Fructose 6-phosphate + D-Glyceraldehyde 3-phosphate <=> D-Erythrose 4-phosphate + D-Xylulose 5-phosphate (R01067, EC 2.2.1.1). Catalysed by transketolase: SOTONF3_00802.
9) D-Fructose 6-phosphate <=> alpha-D-Glucose 6-phosphate. alpha-D-Glucose 6-phosphate <=> D-Fructose 6-phosphate (R13199, EC 5.3.1.9). Catalysed by glucose-6-phosphate isomerase: SOTONF3_00397.
10) alpha-D-Glucose 6-phosphate <=> beta-D-Glucose 6-phosphate (R02739, EC 5.3.1.9). Catalysed by glucose-6-phosphate isomerase: SOTONF3_00397.

## Further reactions
- D-Fructose 6-phosphate => D-Fructose 1,6-bisphosphate. ATP + D-Fructose 6-phosphate <=> ADP + D-Fructose 1,6-bisphosphate (R00756, EC 2.7.1.11). Catalysed by 6-phosphofructokinase 1: SOTONF3_00210.
- D-Fructose 1,6-bisphosphate <=> D-Glyceraldehyde 3-phosphate. D-Fructose 1,6-bisphosphate <=> Glycerone phosphate + D-Glyceraldehyde 3-phosphate (R01068, EC 4.1.2.13). Catalysed by fructose-bisphosphate aldolase, class I: SOTONF3_00222.
- D-Fructose 6-phosphate <=> D-Fructose 1,6-bisphosphate. Diphosphate + D-Fructose 6-phosphate <=> Orthophosphate + D-Fructose 1,6-bisphosphate (R00764, EC 2.7.1.90). Catalysed by diphosphate-dependent phosphofructokinase: SOTONF3_00212.
- alpha-D-Glucose 6-phosphate <=> beta-D-Fructose 6-phosphate (R02740, EC 5.3.1.9). Catalysed by glucose-6-phosphate isomerase: SOTONF3_00397.

## Modules complete in this genome
- Pentose phosphate pathway (Pentose phosphate cycle) (M00004)
- Pentose phosphate pathway, oxidative phase, glucose-6P => ribulose-5P (M00006)
- Pentose phosphate pathway, non-oxidative phase, fructose-6P => ribose-5P (M00007)
